Tetracycline biosynthesis in Natronobacterium gregoryi (strain ATCC 43098 / CCM 3738 / NCIMB 2189 / SP2)
Subsystem of Path2Models BMID000000142091, a genome-scale metabolic model of Natronobacterium gregoryi (strain ATCC 43098 / CCM 3738 / NCIMB 2189 / SP2). It holds 1 reaction and 1 gene.
The model assigns no subsystems; reactions are grouped by the KEGG pathway of their KEGG reaction, so a group may be only a fragment of its pathway. Arrows are two-way because the pipeline did not curate directions.

- H(+) + malonyl-CoA(5-) + ADP + phosphate ⇌ acetyl-CoA(4-) + ATP + bicarbonate in the intracellular. Acetyl-CoA:carbon-dioxide ligase (ADP-forming) (EC 6.4.1.2), encoded by NATGR_RS02880 [Natgr_0598].